Porphyrin metabolism - Rhizobium sp. K102
KEGG pathway rhik00860
Organism: Rhizobium sp. K102 (Prokaryotes > Bacteria > Alphaproteobacteria > Rhizobium)
Derived from the reference map by orthology, which does not show that the pathway is active here.
Only part of this genome's gene assignments is listed here.
Class: Metabolism > Metabolism of cofactors and vitamins

Cobalamin biosynthesis, aerobic, uroporphyrinogen III => precorrin 2 => cobyrinate a,c-diamide (module M00925, partly present)
(1) Uroporphyrinogen III => Precorrin 2. 2 S-Adenosyl-L-methionine + Uroporphyrinogen III <=> 2 S-Adenosyl-L-homocysteine + Precorrin 2 (R03194, EC 2.1.1.107). Catalysed by uroporphyrin-III C-methyltransferase / precorrin-2 dehydrogenase / sirohydrochlorin ferrochelatase: cysG (MHI61_13490); uroporphyrin-III C-methyltransferase: cobA (MHI61_11100).
(2) Precorrin 2 => Precorrin 3A. Reaction R03948.
(3) Precorrin 3A => Precorrin 3B. Precorrin 3A + Oxygen + NADH + H+ <=> Precorrin 3B + NAD+ + H2O (R05217, EC 1.14.13.83). Catalysed by precorrin-3B synthase: cobG (MHI61_04865).
(4) Precorrin 3B => Precorrin 4. Reaction R05180.
(5) Precorrin 4 => Precorrin 5. S-Adenosyl-L-methionine + Precorrin 4 <=> S-Adenosyl-L-homocysteine + Precorrin 5 (R05181, EC 2.1.1.133). Catalysed by precorrin-4/cobalt-precorrin-4 C11-methyltransferase: cobM (MHI61_04835).
(6) Precorrin 5 => Precorrin 6X. Precorrin 6X + Acetate + S-Adenosyl-L-homocysteine <=> Precorrin 5 + S-Adenosyl-L-methionine + H2O (R05219, EC 2.1.1.152). Catalysed by precorrin-6A synthase: cobF (MHI61_04870).
(7) Precorrin 6X => Precorrin 6Y. Reaction R05150.
(8) Precorrin 6Y => Precorrin 8X. 2 S-Adenosyl-L-methionine + Precorrin 6Y <=> 2 S-Adenosyl-L-homocysteine + Precorrin 8X + CO2 (R05149, EC 2.1.1.132). Catalysed by precorrin-6B C5,15-methyltransferase / cobalt-precorrin-6B C5,C15-methyltransferase: cbiE (MHI61_04840).
(9) Precorrin 8X => Hydrogenobyrinate. Reaction R05177.
(10) Hydrogenobyrinate => Hydrogenobyrinate a,c diamide. Hydrogenobyrinate + 2 L-Glutamine + 2 ATP + 2 H2O <=> Hydrogenobyrinate a,c diamide + 2 Orthophosphate + 2 L-Glutamate + 2 ADP (R05224, EC 6.3.5.9). Catalysed by cobyrinic acid a,c-diamide synthase: MHI61_11105.
(11) Hydrogenobyrinate a,c diamide => Cob(II)yrinate a,c diamide. Hydrogenobyrinate a,c diamide + Cobalt ion + ATP + H2O <=> Cob(II)yrinate a,c diamide + Orthophosphate + ADP + H+ (R05227, EC 6.6.1.2). Catalysed by cobaltochelatase CobT: cobT (MHI61_25505).

Heme biosynthesis, plants and bacteria, glutamate => heme (module M00121, partly present)
(1) L-Glutamate => L-Glutamyl-tRNA(Glu). tRNA(Glu) + L-Glutamate + ATP <=> L-Glutamyl-tRNA(Glu) + Diphosphate + AMP (R05578, EC 6.1.1.17). Catalysed by glutamyl-tRNA synthetase: gltX (MHI61_26260).
(2) L-Glutamyl-tRNA(Glu) => (S)-4-Amino-5-oxopentanoate. Reaction R04109.
(3) (S)-4-Amino-5-oxopentanoate => 5-Aminolevulinate. Reaction R02272.
(4) 5-Aminolevulinate => Porphobilinogen. 2 5-Aminolevulinate <=> Porphobilinogen + 2 H2O (R00036, EC 4.2.1.24). Catalysed by porphobilinogen synthase: hemB (MHI61_15910).
(5) Porphobilinogen => Hydroxymethylbilane. 4 Porphobilinogen + H2O <=> Hydroxymethylbilane + 4 Ammonia (R00084, EC 2.5.1.61). Catalysed by hydroxymethylbilane synthase: hemC (MHI61_25020).
(6) Hydroxymethylbilane => Uroporphyrinogen III. Reaction R03165.
(7) Uroporphyrinogen III => Coproporphyrinogen III. Reaction R03197.
(8) Coproporphyrinogen III => Protoporphyrinogen IX. Coproporphyrinogen III + Oxygen <=> Protoporphyrinogen IX + 2 CO2 + 2 H2O (R03220, EC 1.3.3.3). Catalysed by coproporphyrinogen III oxidase: hemF (MHI61_08175). Alternatively: Coproporphyrinogen III + 2 S-Adenosyl-L-methionine <=> Protoporphyrinogen IX + 2 CO2 + 2 L-Methionine + 2 5'-Deoxyadenosine (R06895, EC 1.3.98.3). Catalysed by oxygen-independent coproporphyrinogen III oxidase: hemN (MHI61_01530), hemN (MHI61_01700).
(9) Protoporphyrinogen IX => Protoporphyrin. Reaction R03222 or R09489 or R12605.
(10) Protoporphyrin => Heme. Protoporphyrin + Fe2+ <=> Heme + 2 H+ (R00310, EC 4.98.1.1). Catalysed by protoporphyrin/coproporphyrin ferrochelatase: hemH (MHI61_26845).

Siroheme biosynthesis, glutamyl-tRNA => siroheme (module M00846, partly present)
(1) L-Glutamyl-tRNA(Glu) => (S)-4-Amino-5-oxopentanoate. Reaction R04109.
(2) (S)-4-Amino-5-oxopentanoate => 5-Aminolevulinate. Reaction R02272.
(3) 5-Aminolevulinate => Porphobilinogen. Reaction R00036 (hemB), as in step 4 of module M00121.
(4) Porphobilinogen => Hydroxymethylbilane. Reaction R00084 (hemC), as in step 5 of module M00121.
(5) Hydroxymethylbilane => Uroporphyrinogen III. Reaction R03165.
(6) Uroporphyrinogen III => Precorrin 2. Reaction R03194 (cysG, cobA), as in step 1 of module M00925.
(7) Precorrin 2 => Sirohydrochlorin. Precorrin 2 + NAD+ <=> Sirohydrochlorin + NADH + H+ (R03947, EC 1.3.1.76). Catalysed by uroporphyrin-III C-methyltransferase / precorrin-2 dehydrogenase / sirohydrochlorin ferrochelatase: cysG.
(8) Sirohydrochlorin => Siroheme. Siroheme + 2 H+ <=> Fe2+ + Sirohydrochlorin (R02864, EC 4.99.1.4). Catalysed by uroporphyrin-III C-methyltransferase / precorrin-2 dehydrogenase / sirohydrochlorin ferrochelatase: cysG.

Further reactions
* Cobalt-precorrin 4 => Cobalt-precorrin 5A. Cobalt-precorrin 4 + S-Adenosyl-L-methionine <=> Cobalt-precorrin 5A + S-Adenosyl-L-homocysteine (R05810, EC 2.1.1.271). Catalysed by precorrin-4/cobalt-precorrin-4 C11-methyltransferase: cobM.
* Cobalt-precorrin 5A => Cobalt-precorrin 5B. Cobalt-precorrin 5A + H2O <=> Cobalt-precorrin 5B + Acetaldehyde (R07772, EC 3.7.1.12). Catalysed by cobalt-precorrin 5A hydrolase: MHI61_11090.
* Cobalt-dihydro-precorrin 6 => Cobalt-precorrin 7. Cobalt-dihydro-precorrin 6 + S-Adenosyl-L-methionine <=> Cobalt-precorrin 7 + S-Adenosyl-L-homocysteine + CO2 (R07774, EC 2.1.1.196). Catalysed by precorrin-6B C5,15-methyltransferase / cobalt-precorrin-6B C5,C15-methyltransferase: cbiE.
* Cobalt-precorrin 7 => Cobalt-precorrin 8. Cobalt-precorrin 7 + S-Adenosyl-L-methionine <=> Cobalt-precorrin 8 + S-Adenosyl-L-homocysteine (R07775, EC 2.1.1.289). Catalysed by precorrin-6B C5,15-methyltransferase / cobalt-precorrin-6B C5,C15-methyltransferase: cbiE.
* Cobyrinate => Cob(II)yrinate a,c diamide. Cobyrinate + 2 L-Glutamine + 2 ATP + 2 H2O <=> Cob(II)yrinate a,c diamide + 2 L-Glutamate + 2 ADP + 2 Orthophosphate (R05815, EC 6.3.5.11). Catalysed by cobyrinic acid a,c-diamide synthase: MHI61_11105.
* Cob(II)yrinate a,c diamide => Adenosyl cobyrinate a,c diamide. 2 ATP + 2 Cob(II)yrinate a,c diamide + [Reduced NADPH---hemoprotein reductase] <=> 2 Triphosphate + 2 Adenosyl cobyrinate a,c diamide + [Oxidized NADPH---hemoprotein reductase] (R12184, EC 2.5.1.17). Catalysed by cob(I)alamin adenosyltransferase: cobO (MHI61_11080).
* Adenosyl cobinamide => Adenosyl cobinamide phosphate. Adenosyl cobinamide + ATP <=> Adenosyl cobinamide phosphate + ADP (R05221, EC 2.7.1.156). Catalysed by adenosylcobinamide kinase / adenosylcobinamide-phosphate guanylyltransferase: cobU (MHI61_11065).
* Adenosyl cobinamide => Adenosyl cobinamide phosphate. Adenosyl cobinamide + GTP <=> Adenosyl cobinamide phosphate + GDP (R06558, EC 2.7.1.156). Catalysed by adenosylcobinamide kinase / adenosylcobinamide-phosphate guanylyltransferase: cobU.
* Adenosyl cobinamide phosphate => Adenosine-GDP-cobinamide. Adenosyl cobinamide phosphate + GTP <=> Adenosine-GDP-cobinamide + Diphosphate (R05222, EC 2.7.7.62). Catalysed by adenosylcobinamide kinase / adenosylcobinamide-phosphate guanylyltransferase: cobU.
* Dimethylbenzimidazole => N1-(5-Phospho-alpha-D-ribosyl)-5,6-dimethylbenzimidazole. Nicotinate D-ribonucleotide + Dimethylbenzimidazole <=> Nicotinate + N1-(5-Phospho-alpha-D-ribosyl)-5,6-dimethylbenzimidazole + H+ (R04148, EC 2.4.2.21). Catalysed by nicotinate-nucleotide--dimethylbenzimidazole phosphoribosyltransferase: cobT (MHI61_11295).
* Coproporphyrin III => Fe-coproporphyrin III. Fe-coproporphyrin III + 2 H+ <=> Coproporphyrin III + Fe2+ (R11329, EC 4.99.1.9). Catalysed by protoporphyrin/coproporphyrin ferrochelatase: hemH.
* Glycine => 5-Aminolevulinate. Succinyl-CoA + Glycine <=> 5-Aminolevulinate + CoA + CO2 (R00830, EC 2.3.1.37). Catalysed by 5-aminolevulinate synthase: hemA (MHI61_25340).
* Cob(I)yrinate a,c diamide => Adenosyl cobyrinate a,c diamide. Cob(I)yrinate a,c diamide + ATP <=> Adenosyl cobyrinate a,c diamide + Triphosphate (R05220, EC 2.5.1.17). Catalysed by cob(I)alamin adenosyltransferase: cobO.
* Fe2+ => Fe3+. Oxygen + 4 Fe2+ + 4 H+ <=> 4 Fe3+ + 2 H2O (R00078, EC 1.16.3.1). Catalysed by bacterioferritin: bfr (MHI61_24060).
* Cob(I)alamin => Cobamide coenzyme. ATP + Cob(I)alamin <=> Triphosphate + Cobamide coenzyme (R01492, EC 2.5.1.17). Catalysed by cob(I)alamin adenosyltransferase: cobO.
* Cobinamide => Adenosyl cobinamide. ATP + Cobinamide <=> Triphosphate + Adenosyl cobinamide (R07268, EC 2.5.1.17). Catalysed by cob(I)alamin adenosyltransferase: cobO.
